A KEGG organism pathway
Organism: Chitinophaga sp. 180180018-2 (Prokaryotes > Bacteria > Bacteroidota > Chitinophaga)
Derived from the reference map by orthology, which does not show that the pathway is active here.
Only part of this genome's gene assignments is listed here.

Reactions
* myo-Inositol => D-Glucuronate. myo-Inositol + Oxygen <=> D-Glucuronate + H2O (R01184, EC 1.13.99.1). Catalysed by inositol oxygenase: UNH65_04325.
* L-Arabinonate <=> 2-Dehydro-3-deoxy-L-arabinonate. L-Arabinonate <=> 2-Dehydro-3-deoxy-L-arabinonate + H2O (R02522, EC 4.2.1.25). Catalysed by L-arabonate dehydrase: ilvD1 (UNH65_16855), UNH65_21145.

This pathway is Ascorbate and aldarate metabolism - Chitinophaga sp. 180180018-2.
KEGG pathway chii00053
Class: Metabolism > Carbohydrate metabolism
